BiGGr 562_48251: Murein Biosynthesis
Organism: Escherichia coli (genome 562.48251)
15 reactions and 19 genes.
The model file names no subsystems; reactions are grouped by the subsystem or pathway that their identifiers have in BiGG, VMH, KEGG or MetaCyc, so a group may be only a fragment of its pathway.

1. Murein polymerizing transglycosylase
   2 undecaprenyldiphospho-N-acetyl-(N-acetylglucosaminyl)muramoyl-L-alanyl-D-gamma-glutamyl-meso-2,6-diaminopimeloyl-D-alanyl-D-alanine(4-) [cytosol] => Two linked disacharide pentapeptide murein units (uncrosslinked, middle of chain) [periplasm] + 2 hydron [cytosol] + 2 ditrans,polycis-undecaprenyl diphosphate(3-) [cytosol]
   Genes: (HDIPCFJB_02896 and HDIPCFJB_04004 and HDIPCFJB_00535) or (HDIPCFJB_00372 and HDIPCFJB_02896 and HDIPCFJB_04004) or (HDIPCFJB_01326 and HDIPCFJB_02896 and HDIPCFJB_04004) or (HDIPCFJB_03946 and HDIPCFJB_02896 and HDIPCFJB_04004)

2. Murein polymerizing transglycosylase 2 (three linked units)
   Two linked disacharide pentapeptide murein units (uncrosslinked, middle of chain) [periplasm] + undecaprenyldiphospho-N-acetyl-(N-acetylglucosaminyl)muramoyl-L-alanyl-D-gamma-glutamyl-meso-2,6-diaminopimeloyl-D-alanyl-D-alanine(4-) [cytosol] => Three linked disacharide pentapeptide murein units (uncrosslinked, middle of chain) [periplasm] + hydron [cytosol] + ditrans,polycis-undecaprenyl diphosphate(3-) [cytosol]
   Genes: (HDIPCFJB_03946 and HDIPCFJB_02896 and HDIPCFJB_04004) or (HDIPCFJB_02896 and HDIPCFJB_04004 and HDIPCFJB_00535) or (HDIPCFJB_00372 and HDIPCFJB_02896 and HDIPCFJB_04004) or (HDIPCFJB_01326 and HDIPCFJB_02896 and HDIPCFJB_04004)

3. Murein crosslinking transpeptidase 1A:(A2pm->D-ala) (periplasm)
   Three linked disacharide pentapeptide murein units (uncrosslinked, middle of chain) => Three disacharide linked murein units (pentapeptide crosslinked tetrapeptide (A2pm->D-ala) tetrapeptide corsslinked tetrapeptide (A2pm->D-ala)) (middle of chain) + 2 D-alanine  (periplasm)
   Genes: (HDIPCFJB_03375 and HDIPCFJB_04009 and HDIPCFJB_00372) or (HDIPCFJB_03375 and HDIPCFJB_04009 and HDIPCFJB_03946)

4. Murein D,D-carboxypeptidase (murein5px4px4p) (periplasm)
   Three disacharide linked murein units (pentapeptide crosslinked tetrapeptide (A2pm->D-ala) tetrapeptide corsslinked tetrapeptide (A2pm->D-ala)) (middle of chain) + H2O => Three disacharide linked murein units (tetrapeptide crosslinked tetrapeptide (A2pm->D-ala) & tetrapeptide corsslinked tetrapeptide (A2pm->D-ala)) (middle of chain) + D-alanine  (periplasm)
   Genes: HDIPCFJB_03378 or HDIPCFJB_00561 or HDIPCFJB_03114 or HDIPCFJB_01806 or HDIPCFJB_01413 or HDIPCFJB_03683

5. Murein crosslinking transpeptidase 1A:(A2pm->D-ala) (periplasm)
   Two linked disacharide pentapeptide murein units (uncrosslinked, middle of chain) => Two disacharide linked murein units, pentapeptide crosslinked tetrapeptide (A2pm->D-ala) (middle of chain) + D-alanine  (periplasm)
   Genes: (HDIPCFJB_03375 and HDIPCFJB_04009 and HDIPCFJB_00372) or (HDIPCFJB_03375 and HDIPCFJB_04009 and HDIPCFJB_03946)

6. Murein D,D-carboxypeptidase (murein5px4p) (periplasm)
   Two disacharide linked murein units, pentapeptide crosslinked tetrapeptide (A2pm->D-ala) (middle of chain) + H2O => Two disacharide linked murein units, tetrapeptide corsslinked tetrapeptide (A2pm->D-ala) (middle of chain) + D-alanine  (periplasm)
   Genes: HDIPCFJB_03378 or HDIPCFJB_00561 or HDIPCFJB_03114 or HDIPCFJB_01806 or HDIPCFJB_03683 or HDIPCFJB_01413

7. Murein L,D-carboxypeptidase (murein5px4p) (periplasm)
   Two disacharide linked murein units, pentapeptide crosslinked tetrapeptide (A2pm->D-ala) (middle of chain) + H2O => Two disacharide linked murein units, tripeptide crosslinked tetrapeptide (A2pm->D-ala) (middle of chain) + D-alanyl-D-alanine zwitterion  (periplasm)
   Genes: HDIPCFJB_03026 or HDIPCFJB_01835 or HDIPCFJB_02850 or HDIPCFJB_02186 or HDIPCFJB_03139

8. Murein crosslinking transpeptidase 1B:(A2pm->A2pm) (periplasm)
   Two linked disacharide pentapeptide murein units (uncrosslinked, middle of chain) => Two disacharide linked murein units, pentapeptide corsslinked tripeptide (A2pm->A2pm) (middle of chain) + D-alanyl-D-alanine zwitterion  (periplasm)
   Genes: HDIPCFJB_02186 or HDIPCFJB_03026

9. Murein L,D-carboxypeptidase (murein5px3p) (periplasm)
   Two disacharide linked murein units, pentapeptide corsslinked tripeptide (A2pm->A2pm) (middle of chain) + H2O => Two disacharide linked murein units, tripeptide crosslinked tripeptide (A2pm->A2pm) (middle of chain) + D-alanyl-D-alanine zwitterion  (periplasm)
   Genes: HDIPCFJB_03026 or HDIPCFJB_01835 or HDIPCFJB_02850 or HDIPCFJB_02186 or HDIPCFJB_03139

10. Murein D,D-carboxypeptidase (murein5p5p) (periplasm)
   Two linked disacharide pentapeptide murein units (uncrosslinked, middle of chain) + H2O => Two linked disacharide pentapeptide and tetrapeptide murein units (uncrosslinked, middle of chain) + D-alanine  (periplasm)
   Genes: HDIPCFJB_03378 or HDIPCFJB_00561 or HDIPCFJB_03114 or HDIPCFJB_01806 or HDIPCFJB_01413 or HDIPCFJB_03683

11. Murein D,D-carboxypeptidase (murein5p4p) (periplasm)
   Two linked disacharide pentapeptide and tetrapeptide murein units (uncrosslinked, middle of chain) + H2O => Two linked disacharide tetrapeptide murein units (uncrosslinked, middle of chain) + D-alanine  (periplasm)
   Genes: HDIPCFJB_03378 or HDIPCFJB_00561 or HDIPCFJB_03114 or HDIPCFJB_01806 or HDIPCFJB_01413 or HDIPCFJB_03683

12. Murein L,D-carboxypeptidase (murein4p4p) (periplasm)
   Two linked disacharide tetrapeptide murein units (uncrosslinked, middle of chain) + H2O => Two linked disacharide tetrapeptide and tripeptide murein units (uncrosslinked, middle of chain) + D-alanine  (periplasm)
   Genes: HDIPCFJB_03026 or HDIPCFJB_01835 or HDIPCFJB_02850 or HDIPCFJB_02186 or HDIPCFJB_03139

13. Murein L,D-carboxypeptidase (murein4p3p) (periplasm)
   Two linked disacharide tetrapeptide and tripeptide murein units (uncrosslinked, middle of chain) + H2O => Two linked disacharide tripeptide murein units (uncrosslinked, middle of chain) + D-alanine  (periplasm)
   Genes: HDIPCFJB_02850 or HDIPCFJB_03139 or HDIPCFJB_01835 or HDIPCFJB_02186 or HDIPCFJB_03026

14. Murein L,D-carboxypeptidase (murein5p5p) (periplasm)
   Two linked disacharide pentapeptide murein units (uncrosslinked, middle of chain) + H2O => Two linked disacharide pentapeptide and tripeptide murein units (uncrosslinked, middle of chain) + D-alanyl-D-alanine zwitterion  (periplasm)
   Genes: HDIPCFJB_02850 or HDIPCFJB_02186 or HDIPCFJB_03139 or HDIPCFJB_03026 or HDIPCFJB_01835

15. Murein D,D-carboxypeptidase (murein5p3p) (periplasm)
   Two linked disacharide pentapeptide and tripeptide murein units (uncrosslinked, middle of chain) + H2O => Two linked disacharide tetrapeptide and tripeptide murein units (uncrosslinked, middle of chain) + D-alanine  (periplasm)
   Genes: HDIPCFJB_03378 or HDIPCFJB_00561 or HDIPCFJB_03114 or HDIPCFJB_01806 or HDIPCFJB_01413 or HDIPCFJB_03683